Purine metabolism in Clostridium botulinum (strain Loch Maree / Type A3)
Subsystem of Path2Models BMID000000141843, a genome-scale metabolic model of Clostridium botulinum (strain Loch Maree / Type A3). It holds 95 reactions and 116 genes.
The model assigns no subsystems; reactions are grouped by the KEGG pathway of their KEGG reaction, so a group may be only a fragment of its pathway. Arrows are two-way because the pipeline did not curate directions.

reaction | equation | compartment | EC | gene rule | PMID
MNXR4545_i: ATP:pyruvate 2-O-phosphotransferase | pyruvate + ATP <=> H(+) + ADP + phosphoenolpyruvate | intracellular | 2.7.1.40 | CLK_2804 or CLK_1967 or MetaCyc_GH05_3456_MONOMER | -
MNXR59149_i: GTP:pyruvate 2-O-phosphotransferase | H(+) + pyruvate + GTP <=> H(+) + GDP(2-) + phosphoenolpyruvate | intracellular | 2.7.1.40 | CLK_2804 | -
MNXR55888_i: 2'-Deoxyguanosine 5'-diphosphate:oxidized-thioredoxin 2'-oxidoreductase | thioredoxin + GDP(2-) <=> thioredoxin disulfide + H2O + dGDP | intracellular | 1.17.4.1 | CLK_2200 or CLK_2201 | -
MNXR55214_i: ATP:dGMP phosphotransferase | dGDP + ADP <=> ATP + dGMP(2-) | intracellular | 2.7.4.12, 2.7.4.8 | CLK_1896 or CLK_A0185 | -
MNXR3881_i: 2'-Deoxyguanosine 5'-monophosphate phosphohydrolase | H2O + dGMP(2-) <=> 2'-deoxyguanosine + phosphate | intracellular | 3.1.3.2, 3.1.3.31, 3.1.3.5, 3.1.3.6, 3.6.1.11 | CLK_3415 | -
MNXR4525_i: Deoxyguanosine:orthophosphate ribosyltransferase | guanine + 2-deoxy-alpha-D-ribose 1-phosphate(2-) <=> 2'-deoxyguanosine + phosphate | intracellular | 2.4.2.1, 2.4.2.4 | CLK_1250 or MetaCyc_GH05_1907_MONOMER | -
MNXR3905_i: dGTP triphosphohydrolase | H2O + dGTP(3-) <=> H(+) + triphosphate(4-) + 2'-deoxyguanosine | intracellular | 3.1.5.1 | CLK_2324 | -
MNXR1527_i: ATP:deoxyguanosine 5'-phosphotransferase | H(+) + dGMP(2-) + ADP <=> ATP + 2'-deoxyguanosine | intracellular | 2.7.1.113, 2.7.1.74 | CLK_3415 | -
MNXR3894_i: 2'-Deoxyguanosine 5'-triphosphate diphosphohydrolase | H2O + dGTP(3-) <=> H(+) + diphosphate(3-) + dGMP(2-) | intracellular | 3.5.4.25, 3.6.1.-, 3.6.1.19, 3.6.1.23, 3.6.1.55, 3.6.1.56 | CLK_2678 | -
MNXR55597_i: 5-phosphoribosylamine:diphosphate phospho-alpha-D-ribosyltransferase (glutamate-amidating) | H2O + L-glutamine zwitterion + 5-phosphoribosyl diphosphate <=> diphosphate(3-) + 5-phosphonato-D-ribosylaminium(1-) + L-glutamate | intracellular | 2.4.2.14 | CLK_2272 or CLK_2304 or MetaCyc_GH05_2922_MONOMER or MetaCyc_GH05_2954_MONOMER | -
MNXR32727_i: Xanthosine-5'-phosphate:L-glutamine amido-ligase (AMP-forming) | H2O + 5'-xanthylate(2-) + ATP + L-glutamine zwitterion <=> 2 H(+) + diphosphate(3-) + GMP(3-) + AMP + L-glutamate | intracellular | 6.3.4.1, 6.3.5.2 | CLK_2711 or MetaCyc_GH05_2837_MONOMER or MetaCyc_GH05_3365_MONOMER | -
MNXR55855_i: 5'-Phosphoribosylformylglycinamide:L-glutamine amido-ligase (ADP-forming) | H2O + ATP + L-glutamine zwitterion + N(2)-formyl-N(1)-(5-phospho-D-ribosyl)glycinamide(2-) <=> H(+) + 2-(Formamido)-N1-(5-prime-phosphoribosyl)acetamidine + ADP + L-glutamate + phosphate | intracellular | 6.3.5.3 | CLK_1965 or MetaCyc_GH05_2617_MONOMER | -
MNXR55853_i: 2-(Formamido)-N1-(5-phosphoribosyl)acetamidine cyclo-ligase (ADP-forming) | H(+) + ATP + 2-(Formamido)-N1-(5-prime-phosphoribosyl)acetamidine <=> H(+) + 5-amino-1-(5-phosphonato-D-ribosyl)imidazol-3-ium + ADP + phosphate | intracellular | 6.3.3.1 | CLK_2271 or MetaCyc_GH05_2921_MONOMER | -
MNXR592_i: 1-(5-phospho-D-ribosyl)-5-amino-4-imidazolecarboxylate carboxy-lyase | 2 H(+) + 5-amino-1-(5-phosphonato-D-ribosyl)imidazole-4-carboxylate <=> CO(2) + 5-amino-1-(5-phosphonato-D-ribosyl)imidazol-3-ium | intracellular | 4.1.1.21 | MetaCyc_GH05_2924_MONOMER | -
MNXR590_i: 5-amino-1-(5-phospho-D-ribosyl)imidazole:carbon-dioxide ligase (ADP-forming) | 2 H(+) + 5-carboxylatoamino-1-(5-O-phosphonato-D-ribosyl)imidazole(3-) + ADP + phosphate <=> ATP + 5-amino-1-(5-phosphonato-D-ribosyl)imidazol-3-ium + bicarbonate | intracellular | 6.3.4.18 | - | -
MNXR1064_i: ATP:carbamate phosphotransferase | 2 H(+) + carbamoyl phosphate(2-) + ADP <=> CO(2) + NH4(+) + ATP | intracellular | 2.7.2.2 | CLK_1979 or MetaCyc_GH05_2631_MONOMER | -
MNXR56368_i: R04732 | H(+) + CO(2) + 4-aminoimidazole <=> H(+) + 5-Amino-4-imidazole carboxylate | intracellular | 4.1.1.- | - | -
MNXR56136_i: R04857 | H(+) + H(+) + H2O + 4-ureido-5-imidazole carboxylate <=> CO(2) + NH4(+) + 5-Amino-4-imidazole carboxylate | intracellular | 3.5.3.- | - | -
MNXR1403_i: Deoxyadenosine aminohydrolase | H(+) + H2O + 2'-deoxyadenosine <=> NH4(+) + 2'-deoxyinosine | intracellular | 3.5.4.17, 3.5.4.4 | CLK_0436 or MetaCyc_GH05_1098_MONOMER | -
MNXR4527_i: Deoxyinosine:orthophosphate ribosyltransferase | hypoxanthine + 2-deoxy-alpha-D-ribose 1-phosphate(2-) <=> phosphate + 2'-deoxyinosine | intracellular | 2.4.2.1, 2.4.2.4 | CLK_1250 or MetaCyc_GH05_1907_MONOMER | -
MNXR466_i: Adenosine aminohydrolase | H(+) + H2O + adenosine <=> NH4(+) + inosine | intracellular | 3.5.4.4 | CLK_0436 or MetaCyc_GH05_1098_MONOMER | -
MNXR3873_i: Inosine 5'-monophosphate phosphohydrolase | inosine + phosphate <=> IMP(2-) + H2O | intracellular | 3.1.3.1, 3.1.3.31, 3.1.3.5 | CLK_3415 | -
MNXR54990_i: IMP:L-aspartate ligase (GDP-forming) | H(+) + IMP(2-) + L-aspartate(1-) + GTP <=> 2 H(+) + GDP(2-) + N(6)-(1,2-dicarboxylatoethyl)-AMP(4-) + phosphate | intracellular | 6.3.4.4 | CLK_3100 or MetaCyc_GH05_3745_MONOMER | -
MNXR514_i: N6-(1,2-dicarboxyethyl)AMP AMP-lyase (fumarate-forming) | AMP + fumarate(2-) <=> N(6)-(1,2-dicarboxylatoethyl)-AMP(4-) | intracellular | 4.3.2.2 | CLK_1771 or MetaCyc_GH05_2425_MONOMER | -
MNXR55568_i: ATP:GMP phosphotransferase | H(+) + GMP(3-) + ATP <=> GDP(2-) + ADP | intracellular | 2.7.4.8 | CLK_1896 or CLK_A0185 or MetaCyc_GH05_3964_MONOMER or MetaCyc_GH05_2548_MONOMER | -
MNXR59154_i: polyribonucleotide:phosphate guanylyltransferase | A 3'-phosphopolynucleotide + phosphate <=> GDP(2-) + A 3'-phosphopolynucleotide | intracellular | 2.7.7.8 | CLK_1788 | -
MNXR59152_i: polyribonucleotide:phosphate adenylyltransferase | A 3'-phosphopolynucleotide + phosphate <=> A 3'-phosphopolynucleotide + ADP | intracellular | 2.7.7.8 | CLK_1788 | -
MNXR59150_i: ATP:polynucleotide adenylyltransferase | ATP + A 3'-phosphopolynucleotide <=> diphosphate(3-) + A 3'-phosphopolynucleotide | intracellular | 2.7.7.19, 2.7.7.48, 2.7.7.6 | CLK_1895 or CLK_2895 or CLK_2931 or CLK_2932 or CLK_A0222 | -
MNXR59156_i: GTP:RNA guanylyltransferase (DNA-directed) | A 3'-phosphopolynucleotide + GTP <=> diphosphate(3-) + A 3'-phosphopolynucleotide | intracellular | 2.7.7.48, 2.7.7.6 | CLK_1895 or CLK_2895 or CLK_2931 or CLK_2932 or CLK_A0222 | -
MNXR485_i: ATP diphosphate-lyase (cyclizing; 3',5'-cyclic-AMP-forming) | ATP <=> diphosphate(3-) + 3',5'-cyclic AMP(1-) | intracellular | 4.6.1.1 | CLK_3370 or MetaCyc_GH05_223_MONOMER | -
MNXR14582_i: Deoxyadenosine 5'-triphosphate:DNA deoxynucleotidyltransferase (DNA-directed) | diphosphate(3-) + DNA <=> dATP + DNA | intracellular | 2.7.7.7 | CLK_1799 or CLK_2353 or CLK_2397 or CLK_2806 or CLK_3134 or CLK_3165 or CLK_3233 or CLK_3433 or CLK_A0115 or CLK_A0158 or CLK_A0161 | -
MNXR4645_i: 2'-Deoxyadenosine 5'-triphosphate:oxydized-thioredoxin 2'-oxidoreductase | thioredoxin + ATP <=> thioredoxin disulfide + H2O + dATP | intracellular | 1.17.4.2 | CLK_3268 | -
MNXR59224_i: dATP:pyruvate 2-O-phosphotransferase | pyruvate + dATP <=> H(+) + dADP + phosphoenolpyruvate | intracellular | 2.7.1.40 | CLK_2804 | -
MNXR55886_i: 2'-Deoxyadenosine 5'-diphosphate:oxidized-thioredoxin 2'-oxidoreductase | thioredoxin + ADP <=> thioredoxin disulfide + H2O + dADP | intracellular | 1.17.4.1 | CLK_2200 or CLK_2201 or MetaCyc_GH05_2851_MONOMER or MetaCyc_GH05_2852_MONOMER | -
MNXR55198_i: ATP:dAMP phosphotransferase | dADP + ADP <=> ATP + dAMP | intracellular | 2.7.4.11, 2.7.4.3 | CLK_2903 | -
MNXR3879_i: 2'-Deoxyadenosine 5'-monophosphate phosphohydrolase | H2O + dAMP <=> 2'-deoxyadenosine + phosphate | intracellular | 3.1.3.5 | CLK_3415 | -
MNXR4523_i: Deoxyadenosine:orthophosphate ribosyltransferase | adenine + 2-deoxy-alpha-D-ribose 1-phosphate(2-) <=> 2'-deoxyadenosine + phosphate | intracellular | 2.4.2.1, 2.4.2.4 | CLK_1250 | -
MNXR1405_i: ATP:deoxyadenosine 5'-phosphotransferase | H(+) + dAMP + ADP <=> ATP + 2'-deoxyadenosine | intracellular | 2.7.1.74, 2.7.1.76 | CLK_3415 | -
MNXR55765_i: ATP:dADP phosphotransferase | ATP + dADP <=> dATP + ADP | intracellular | 2.7.4.6 | CLK_2804 | -
MNXR4647_i: 2'-Deoxyguanosine 5'-triphosphate:oxydized-thioredoxin 2'-oxidoreductase | thioredoxin + GTP <=> thioredoxin disulfide + H2O + dGTP(3-) | intracellular | 1.17.4.2 | CLK_3268 | -
MNXR14583_i: Deoxyguanosine 5'-triphosphate:DNA deoxynucleotidyltransferase (DNA-directed) | diphosphate(3-) + DNA <=> dGTP(3-) + DNA | intracellular | 2.7.7.7 | CLK_1799 or CLK_2353 or CLK_2397 or CLK_2806 or CLK_3134 or CLK_3165 or CLK_3233 or CLK_3433 or CLK_A0115 or CLK_A0158 or CLK_A0161 | -
MNXR59293_i: dGTP:pyruvate 2-O-phosphotransferase | pyruvate + dGTP(3-) <=> H(+) + dGDP + phosphoenolpyruvate | intracellular | 2.7.1.40 | CLK_2804 | -
MNXR55762_i: ATP:dGDP phosphotransferase | H(+) + ATP + dGDP <=> dGTP(3-) + ADP | intracellular | 2.7.4.6 | CLK_2804 | -
MNXR54984_i: AMP:diphosphate phospho-D-ribosyltransferase | adenine + 5-phosphoribosyl diphosphate <=> diphosphate(3-) + AMP | intracellular | 2.4.2.7, 2.4.2.8 | CLK_1459 or CLK_2453 or MetaCyc_GH05_2115_MONOMER or MetaCyc_GH05_3107_MONOMER | -
MNXR2788_i: Xanthosine-5'-phosphate:ammonia ligase (AMP-forming) | 2 H(+) + diphosphate(3-) + GMP(3-) + AMP <=> NH4(+) + 5'-xanthylate(2-) + ATP | intracellular | 6.3.4.1, 6.3.5.2 | CLK_2711 or MetaCyc_GH05_3365_MONOMER | -
MNXR473_i: Adenine aminohydrolase | H(+) + adenine + H2O <=> NH4(+) + hypoxanthine | intracellular | 3.5.4.2 | CLK_3488 or MetaCyc_GH05_341_MONOMER | -
MNXR55640_i: IMP:diphosphate phospho-D-ribosyltransferase | hypoxanthine + 5-phosphoribosyl diphosphate <=> diphosphate(3-) + IMP(2-) | intracellular | 2.4.2.8 | CLK_2474 or CLK_2990 or MetaCyc_GH05_3128_MONOMER or MetaCyc_GH05_3634_MONOMER | -
MNXR3100_i: IMP:NAD+ oxidoreductase | H(+) + NADH(2-) + 5'-xanthylate(2-) <=> IMP(2-) + H2O + NAD(+) | intracellular | 1.1.1.205 | CLK_2712 or MetaCyc_GH05_3366_MONOMER | -
MNXR3904_i: Inosine 5'-triphosphate pyrophosphohydrolase | H2O + ITP(3-) <=> H(+) + diphosphate(3-) + IMP(2-) | intracellular | 3.6.1.-, 3.6.1.19, 3.6.1.8 | CLK_2678 | -
MNXR3099_i: IMP 1,2-hydrolase (decyclizing) | IMP(2-) + H2O <=> 5-formamido-1-(5-phospho-D-ribosyl)imidazole-4-carboxamide(2-) | intracellular | 2.1.2.3, 3.5.4.10 | CLK_2269 or MetaCyc_GH05_2919_MONOMER | -
MNXR588_i: 10-Formyltetrahydrofolate:5'-phosphoribosyl-5-amino-4-imidazolecarboxamide formyltransferase | 10-formyltetrahydrofolate(2-) + 5-amino-1-(5-phospho-D-ribosyl)imidazole-4-carboxamide(2-) <=> 5-formamido-1-(5-phospho-D-ribosyl)imidazole-4-carboxamide(2-) + (6S)-5,6,7,8-tetrahydrofolate | intracellular | 2.1.2.3 | CLK_2269 or CLK_2270 or CLK_2988 or MetaCyc_GH05_2919_MONOMER | -
MNXR589_i: 5-formaminoimidazole-4-carboxamide-1-beta-D-ribofuranosyl 5'-monophosphate synthetase | ATP + 5-amino-1-(5-phospho-D-ribosyl)imidazole-4-carboxamide(2-) + formate <=> 5-formamido-1-(5-phospho-D-ribosyl)imidazole-4-carboxamide(2-) + ADP + phosphate | intracellular | 6.3.4.- | CLK_2269 | -
MNXR2551_i: 10-Formyltetrahydrofolate:5'-phosphoribosylglycinamide formyltransferase | H(+) + N(2)-formyl-N(1)-(5-phospho-D-ribosyl)glycinamide(2-) + (6S)-5,6,7,8-tetrahydrofolate <=> 10-formyltetrahydrofolate(2-) + N(1)-(5-phospho-D-ribosyl)glycinamide(1-) | intracellular | 2.1.2.2 | CLK_2270 or CLK_2269 or CLK_2988 or MetaCyc_GH05_2920_MONOMER | -
MNXR4421_i: 5-Phospho-D-ribosylamine:glycine ligase (ADP-forming) | H(+) + N(1)-(5-phospho-D-ribosyl)glycinamide(1-) + ADP + phosphate <=> glycine + ATP + 5-phosphonato-D-ribosylaminium(1-) | intracellular | 6.3.4.13 | CLK_2268 or MetaCyc_GH05_2918_MONOMER | -
MNXR6198_i: 5-Formiminotetrahydrofolate:glycine N-formiminotransferase | glycine + 5-formimidoyltetrahydrofolate(2-) <=> N-formimidoylglycine zwitterion + (6S)-5,6,7,8-tetrahydrofolate | intracellular | 2.1.2.4 | MetaCyc_GH05_3161_MONOMER | -
MNXR56494_i: 5'-Inosinate phosphoribohydrolase | hypoxanthine + D-ribose 5-phosphate <=> IMP(2-) + H2O | intracellular | 3.2.2.12 | CLK_2474 or CLK_2990 | -
MNXR56050_i: XMP:pyrophosphate phosphoribosyltransferase | 9H-xanthine + 5-phosphoribosyl diphosphate <=> diphosphate(3-) + 5'-xanthylate(2-) | intracellular | 2.4.2.22, 2.4.2.8 | CLK_2474 or CLK_2990 or CLK_0579 or CLK_3506 or MetaCyc_GH05_359_MONOMER or MetaCyc_GH05_1241_MONOMER | -
MNXR55611_i: GMP:diphosphate 5-phospho-alpha-D-ribosyltransferase | guanine + 5-phosphoribosyl diphosphate <=> diphosphate(3-) + GMP(3-) | intracellular | 2.4.2.22, 2.4.2.7, 2.4.2.8 | CLK_2474 or CLK_2990 or CLK_0579 or CLK_3506 or CLK_1459 or CLK_2453 or MetaCyc_GH05_3128_MONOMER or MetaCyc_GH05_3634_MONOMER | -
MNXR3882_i: Guanosine 5'-monophosphate phosphohydrolase | guanosine + phosphate <=> GMP(3-) + H2O | intracellular | 3.1.3.1, 3.1.3.2, 3.1.3.25, 3.1.3.31, 3.1.3.5, 3.1.3.6, 3.6.1.11 | CLK_3415 or MetaCyc_GH05_268_MONOMER | -
MNXR3897_i: GTP diphosphohydrolase (diphosphate-forming) | H2O + GTP <=> H(+) + diphosphate(3-) + GMP(3-) | intracellular | 3.5.4.25, 3.6.1.19, 3.6.1.55, 3.6.1.8, 3.6.1.9 | CLK_2678 | -
MNXR3896_i: XTP pyrophosphohydrolase | H(+) + diphosphate(3-) + 5'-xanthylate(2-) <=> XTP(3-) + H2O | intracellular | 3.6.1.-, 3.6.1.19 | CLK_2678 | -
MNXR55792_i: 2'-Deoxyinosine-5'-triphosphate pyrophosphohydrolase | dITP + H2O <=> H(+) + diphosphate(3-) + dIMP | intracellular | 3.6.1.-, 3.6.1.19 | CLK_2678 | -
MNXR2843_i: GTP diphosphate-lyase (cyclizing; 3',5'-cyclic-GMP-forming) | diphosphate(3-) + 3',5'-cyclic GMP(1-) <=> GTP | intracellular | 4.6.1.1, 4.6.1.2 | CLK_3370 | -
MNXR54985_i: 1-(5'-Phosphoribosyl)-5-amino-4-imidazolecarboxamide:pyrophosphate phosphoribosyltransferase | 5-phosphoribosyl diphosphate + 5-amino-4-imidazolecarboxyamide <=> diphosphate(3-) + 5-amino-1-(5-phospho-D-ribosyl)imidazole-4-carboxamide(2-) | intracellular | 2.4.2.7 | CLK_1459 or CLK_2453 | -
MNXR515_i: 1-(5'-Phosphoribosyl)-5-amino-4-(N-succinocarboxamide)-imidazole AMP-lyase | (2S)-2-[5-amino-1-(5-O-phosphonato-beta-D-ribosyl)imidazole-4-carboxamido]succinate <=> 5-amino-1-(5-phospho-D-ribosyl)imidazole-4-carboxamide(2-) + fumarate(2-) | intracellular | 4.3.2.2 | CLK_1771 or MetaCyc_GH05_2425_MONOMER | -
MNXR4764_i: ATP:sulfate adenylyltransferase | H(+) + ATP + sulfate <=> diphosphate(3-) + adenosine 5'-phosphosulfate | intracellular | 2.7.7.4 | - | -
MNXR55843_i: guanosine-3',5'-bis(diphosphate) 3'-diphosphohydrolase | H(+) + guanosine 3',5'-bis(diphosphate) + H2O <=> diphosphate(3-) + GDP(2-) | intracellular | 3.1.7.2 | MetaCyc_GH05_3106_MONOMER | -
MNXR55757_i: ATP:GDP phosphotransferase | H(+) + GTP + ADP <=> ATP + GDP(2-) | intracellular | 2.7.4.6, 2.7.4.8 | CLK_2804 | -
MNXR55786_i: GTP phosphohydrolase | H(+) + H2O + GTP <=> H(+) + GDP(2-) + phosphate | intracellular | 3.6.1.15, 3.6.1.3, 3.6.1.5, 3.6.5.-, 3.6.5.1, 3.6.5.2, 3.6.5.3, 3.6.5.4, 3.6.5.5, 3.6.5.6, 3.6.5.n1 | MetaCyc_GH05_3022_MONOMER | -
MNXR3872_i: Xanthosine 5'-phosphate phosphohydrolase | H2O + 5'-xanthylate(2-) <=> xanthosine + phosphate | intracellular | 3.1.3.5 | CLK_3415 | -
MNXR4528_i: Xanthosine:orthophosphate ribosyltransferase | 9H-xanthine + alpha-D-ribose 1-phosphate(2-) <=> xanthosine + phosphate | intracellular | 2.4.2.-, 2.4.2.1 | CLK_1250 or MetaCyc_GH05_1907_MONOMER | -
MNXR3054_i: hypoxanthine:NAD+ oxidoreductase | H2O + hypoxanthine + NAD(+) <=> H(+) + NADH(2-) + 9H-xanthine | intracellular | 1.1.1.204, 1.17.1.4 | CLK_0727 or CLK_0728 or MetaCyc_GH05_1388_MONOMER or MetaCyc_GH05_1389_MONOMER | -
MNXR5348_i: xanthine:NAD+ oxidoreductase | H(+) + NADH(2-) + 7,9-dihydro-1H-purine-2,6,8(3H)-trione <=> 9H-xanthine + H2O + NAD(+) | intracellular | 1.1.1.204, 1.17.1.4 | CLK_0727 or CLK_0728 | -
MNXR5351_i: Hypoxanthine:oxygen oxidoreductase | H2O + hypoxanthine + dioxygen <=> 9H-xanthine + hydrogen peroxide | intracellular | 1.17.1.4, 1.17.3.2, 1.2.3.11 | CLK_0727 or CLK_0728 | -
MNXR5352_i: Xanthine:oxygen oxidoreductase | hydrogen peroxide + 7,9-dihydro-1H-purine-2,6,8(3H)-trione <=> 9H-xanthine + H2O + dioxygen | intracellular | 1.17.3.2 | CLK_0727 or CLK_0728 | -
MNXR2844_i: Guanine aminohydrolase | H(+) + H2O + guanine <=> NH4(+) + 9H-xanthine | intracellular | 3.5.4.3 | MetaCyc_GH05_1391_MONOMER | -
MNXR56288_i: R02141 | H(+) + 4-ureido-5-imidazole carboxylate <=> 9H-xanthine + H2O | intracellular | 3.5.2.- | - | -
MNXR4526_i: inosine:phosphate alpha-D-ribosyltransferase | hypoxanthine + alpha-D-ribose 1-phosphate(2-) <=> inosine + phosphate | intracellular | 2.4.2.1, 2.4.2.15, 2.4.2.44 | CLK_1250 or MetaCyc_GH05_1907_MONOMER | -
MNXR55861_i: ATP:D-ribose-5-phosphate diphosphotransferase | H(+) + AMP + 5-phosphoribosyl diphosphate <=> ATP + D-ribose 5-phosphate | intracellular | 2.7.6.1 | CLK_3013 or MetaCyc_GH05_3659_MONOMER | -
MNXR55844_i: D-Ribose 1,5-phosphomutase | alpha-D-ribose 1-phosphate(2-) <=> D-ribose 5-phosphate | intracellular | 5.4.2.2, 5.4.2.7 | CLK_2509 | -
MNXR54983_i: ADP-ribose ribophosphohydrolase | H2O + ADP-D-ribose <=> 2 H(+) + AMP + D-ribose 5-phosphate | intracellular | 3.6.1.-, 3.6.1.13, 3.6.1.21, 3.6.1.53 | CLK_1255 or CLK_3677 | -
MNXR4425_i: 1-(5-Phosphoribosyl)-5-amino-4-carboxyimidazole:L-aspartate ligase (ADP-forming) | H(+) + (2S)-2-[5-amino-1-(5-O-phosphonato-beta-D-ribosyl)imidazole-4-carboxamido]succinate + ADP + phosphate <=> ATP + L-aspartate(1-) + 5-amino-1-(5-phosphonato-D-ribosyl)imidazole-4-carboxylate | intracellular | 6.3.2.6 | CLK_2273 or MetaCyc_GH05_2923_MONOMER | -
MNXR591_i: 5-carboxyamino-1-(5-phospho-D-ribosyl)imidazole carboxymutase | 5-amino-1-(5-phosphonato-D-ribosyl)imidazole-4-carboxylate <=> 5-carboxylatoamino-1-(5-O-phosphonato-D-ribosyl)imidazole(3-) | intracellular | 5.4.99.18 | CLK_2274 or MetaCyc_GH05_2924_MONOMER | -
MNXR479_i: ATP:AMP phosphotransferase | AMP + ATP <=> 2 ADP | intracellular | 2.7.4.3 | CLK_2903 or MetaCyc_GH05_3555_MONOMER | -
MNXR892_i: ATP phosphohydrolase | H2O + ATP <=> H(+) + ADP + phosphate | intracellular | 3.6.3.6 | CLK_2288 or CLK_2009 or CLK_2010 or CLK_2011 or CLK_2012 or CLK_2013 or CLK_2014 or CLK_2015 or CLK_2016 or CLK_2017 or MetaCyc_GH05_3990_MONOMER or MetaCyc_GH05_115_MONOMER or MetaCyc_GH05_2674_MONOMER or MetaCyc_GH05_3842_MONOMER or MetaCyc_GH05_3798_MONOMER or MetaCyc_GH05_3801_MONOMER | -
MNXR883_i: ATP:ADP phosphatransferase | ATP + ADP <=> ATP + ADP | intracellular | 2.4.2.12, 2.7.4.6, 3.6.4.10 | CLK_2804 | -
MNXR486_i: ATP:adenosine 5'-phosphotransferase | H(+) + AMP + ADP <=> adenosine + ATP | intracellular | 2.7.1.20, 2.7.1.74 | CLK_3415 | -
MNXR3880_i: Adenosine 5'-monophosphate phosphohydrolase | adenosine + phosphate <=> AMP + H2O | intracellular | 3.1.3.1, 3.1.3.2, 3.1.3.31, 3.1.3.5, 3.1.3.6, 3.6.1.11, 3.6.1.5, 3.6.1.9 | CLK_3415 or MetaCyc_GH05_268_MONOMER | -
MNXR4522_i: Adenosine:phosphate alpha-D-ribosyltransferase | adenosine + phosphate <=> adenine + alpha-D-ribose 1-phosphate(2-) | intracellular | 2.4.2.1, 2.4.2.28 | CLK_1250 or MetaCyc_GH05_1907_MONOMER | -
MNXR56080_i: Adenosine ribohydrolase | H2O + adenosine <=> adenine + beta-D-ribose | intracellular | 3.2.2.1, 3.2.2.7, 3.2.2.8 | CLK_1250 | -
MNXR4524_i: guanosine:phosphate alpha-D-ribosyltransferase | guanine + alpha-D-ribose 1-phosphate(2-) <=> guanosine + phosphate | intracellular | 2.4.2.1, 2.4.2.15 | CLK_1250 or MetaCyc_GH05_1907_MONOMER | -
MNXR4001_i: Carbamoyl-phosphate:oxamate carbamoyltransferase | oxalurate + phosphate <=> carbamoyl phosphate(2-) + oxamate | intracellular | 2.1.3.5 | - | -
MNXR6856_i: (S)-Ureidoglycolate:NADP+ oxidoreductase | H(+) + oxalurate + NADPH <=> (-)-ureidoglycolate + NADP(+) | intracellular | 1.1.1.154 | - | -
MNXR55609_i: guanosine 3'-diphosphate 5'-triphosphate 5'-phosphohydrolase | 2 H(+) + guanosine 3',5'-bis(diphosphate) + phosphate <=> H(+) + guanosine 3'-diphosphate 5'-triphosphate + H2O | intracellular | 3.6.1.11, 3.6.1.40 | - | -
MNXR55610_i: ATP:GTP 3'-diphosphotransferase | H(+) + AMP + guanosine 3'-diphosphate 5'-triphosphate <=> ATP + GTP | intracellular | 2.7.6.5 | CLK_2452 or CLK_3362 or MetaCyc_GH05_3106_MONOMER | -

Genes: CLK_2804, CLK_1967, MetaCyc_GH05_3456_MONOMER, CLK_3013, MetaCyc_GH05_3659_MONOMER, CLK_2509, CLK_2200, CLK_2201, CLK_2272, CLK_2304, MetaCyc_GH05_2922_MONOMER, MetaCyc_GH05_2954_MONOMER, CLK_2268, MetaCyc_GH05_2918_MONOMER, CLK_2270, CLK_2269, CLK_2988, MetaCyc_GH05_2920_MONOMER, CLK_2271, MetaCyc_GH05_2921_MONOMER, MetaCyc_GH05_2919_MONOMER, CLK_1771, MetaCyc_GH05_2425_MONOMER, CLK_2273, MetaCyc_GH05_2923_MONOMER, CLK_1788, CLK_3370, MetaCyc_GH05_223_MONOMER, CLK_1895, CLK_2895, CLK_2931, CLK_2932, CLK_A0222, CLK_3268, CLK_1799, CLK_2353, CLK_2397, CLK_2806, CLK_3134, CLK_3165, CLK_3233, CLK_3433, CLK_A0115, CLK_A0158, CLK_A0161, MetaCyc_GH05_2851_MONOMER, MetaCyc_GH05_2852_MONOMER, CLK_2903, MetaCyc_GH05_3555_MONOMER, CLK_3100, MetaCyc_GH05_3745_MONOMER, CLK_3415, MetaCyc_GH05_268_MONOMER, CLK_1459, CLK_2453, MetaCyc_GH05_2115_MONOMER, MetaCyc_GH05_3107_MONOMER, CLK_0436, MetaCyc_GH05_1098_MONOMER, CLK_1250, MetaCyc_GH05_1907_MONOMER, CLK_3488, MetaCyc_GH05_341_MONOMER, CLK_2712, MetaCyc_GH05_3366_MONOMER, CLK_2711, MetaCyc_GH05_3365_MONOMER, MetaCyc_GH05_2837_MONOMER, CLK_2474, CLK_2990, MetaCyc_GH05_3128_MONOMER, MetaCyc_GH05_3634_MONOMER, CLK_0579, CLK_3506, MetaCyc_GH05_359_MONOMER, MetaCyc_GH05_1241_MONOMER, CLK_1896, CLK_A0185, MetaCyc_GH05_3964_MONOMER, MetaCyc_GH05_2548_MONOMER, CLK_2452, CLK_3362, MetaCyc_GH05_3106_MONOMER, CLK_0727, CLK_0728, MetaCyc_GH05_1388_MONOMER, MetaCyc_GH05_1389_MONOMER, CLK_1965, MetaCyc_GH05_2617_MONOMER, CLK_2678, CLK_2324, CLK_1255, CLK_3677, CLK_2288, CLK_2009, CLK_2010, CLK_2011, CLK_2012, CLK_2013, CLK_2014, CLK_2015, CLK_2016, CLK_2017, MetaCyc_GH05_3990_MONOMER, MetaCyc_GH05_115_MONOMER, MetaCyc_GH05_2674_MONOMER, MetaCyc_GH05_3842_MONOMER, MetaCyc_GH05_3798_MONOMER, MetaCyc_GH05_3801_MONOMER, CLK_1979, MetaCyc_GH05_2631_MONOMER, CLK_2274, MetaCyc_GH05_2924_MONOMER, MetaCyc_GH05_1391_MONOMER, MetaCyc_GH05_3161_MONOMER, MetaCyc_GH05_3022_MONOMER